chondroitin sulfate biosynthesis in an organism or community that the file does not name
Subsystem of Mergem of draft translated to metanetx (mergem v1.1.0) (natJimenez/eukaryo_methods), a genome-scale metabolic model of an organism or community that the file does not name. It holds 3 reactions and 11 genes.
The model file names no subsystems; reactions are grouped by the subsystem or pathway that their identifiers have in BiGG, VMH, KEGG or MetaCyc, so a group may be only a fragment of its pathway.

1. [chondroitin]-N-acetylgalactosamine 4-O-sulfotransferase (MNXR115775)
   a [chondroitin] containing N-acetyl-galactosamine + 3'-phosphoadenylyl-sulfate -> a [chondroitin-sulfate] containing 4-O-sulfo-N-acetylgalactosamine + adenosine 3',5'-bisphosphate + H+  (cytosol)
   Genes: gp_EGW__ONE____ONE____NINE____EIGHT____EIGHT______FOUR____SIX______ONE__ or gp_EGV__NINE____FIVE____SEVEN____NINE____SIX______FOUR____SIX______ONE__ or gp_EGV__NINE____SEVEN____SEVEN____FOUR____EIGHT______FOUR____SIX______ONE__ or gp_EGV__NINE____SEVEN____SIX____NINE____SEVEN______FOUR____SIX______ONE__ or gp_EGW__ZERO____NINE____SIX____EIGHT____NINE______FOUR____SIX______ONE__ or gp_EGW__ZERO____NINE____THREE____ONE____NINE______FOUR____SIX______ONE__

2. N-acetylgalactosamine 4-sulfate 6-O-sulfotransferase (MNXR122090~)
   a [chondroitin-sulfate] containing 4-O-sulfo-N-acetylgalactosamine + 3'-phosphoadenylyl-sulfate -> a [chondroitin-sulfate] containing 4,6-di-O-sulfo-N-acetyl-D-galactosamine + adenosine 3',5'-bisphosphate + H+  (cytosol)
   Genes: gp_EGW__ONE____ONE____FOUR____THREE____TWO______FOUR____SIX______ONE__ or gp_EGW__ZERO____NINE____SIX____EIGHT____NINE______FOUR____SIX______ONE__

3. chondroitin 6-sulfotransferase (MNXR115776)
   3'-phosphoadenylyl-sulfate + a [chondroitin] containing N-acetyl-galactosamine -> adenosine 3',5'-bisphosphate + a [chondroitin-sulfate] containing 6-O-sulfo-N-acetylgalactosamine + H+  (cytosol)
   Genes: gp_EGV__NINE____EIGHT____TWO____ZERO____EIGHT______FOUR____SIX______ONE__ or gp_EGW__ZERO____FOUR____ONE____TWO____SEVEN______FOUR____SIX______ONE__ or gp_EGW__ZERO____THREE____NINE____ONE____FIVE______FOUR____SIX______ONE__ or gp_EGV__NINE____SIX____ZERO____THREE____FIVE______FOUR____SIX______ONE__

Genes: gp_EGW__ONE____ONE____NINE____EIGHT____EIGHT______FOUR____SIX______ONE__, gp_EGV__NINE____FIVE____SEVEN____NINE____SIX______FOUR____SIX______ONE__, gp_EGV__NINE____SEVEN____SEVEN____FOUR____EIGHT______FOUR____SIX______ONE__, gp_EGV__NINE____SEVEN____SIX____NINE____SEVEN______FOUR____SIX______ONE__, gp_EGW__ZERO____NINE____SIX____EIGHT____NINE______FOUR____SIX______ONE__, gp_EGW__ZERO____NINE____THREE____ONE____NINE______FOUR____SIX______ONE__, gp_EGV__NINE____EIGHT____TWO____ZERO____EIGHT______FOUR____SIX______ONE__, gp_EGW__ZERO____FOUR____ONE____TWO____SEVEN______FOUR____SIX______ONE__, gp_EGW__ZERO____THREE____NINE____ONE____FIVE______FOUR____SIX______ONE__, gp_EGV__NINE____SIX____ZERO____THREE____FIVE______FOUR____SIX______ONE__, gp_EGW__ONE____ONE____FOUR____THREE____TWO______FOUR____SIX______ONE__